De Novo Triacylglycerol Biosynthesis TG(14:0/22:5(4Z,7Z,10Z,13Z,16Z)/18:1(9Z)) (PW169265)

Organism: Rattus norvegicus
Category: Metabolic
Propagated by homology from PW017619

Reactions among these elements:
1. Dihydroxyacetone phosphate + NADH => Glycerol 3-phosphate + NAD; catalyst: Glycerol-3-phosphate dehydrogenase [NAD(+)], cytoplasmic
2. Tetradecanoyl-CoA  + Glycerol 3-phosphate => Coenzyme A + LysoPA(14:0/0:0); catalyst: Glycerol-3-phosphate acyltransferase (Gpat2), glycerol-3-phosphate acyltransferase
3. LysoPA(14:0/0:0) + Osbondoyl-CoA => Coenzyme A + PA(14:0/22:5(4Z,7Z,10Z,13Z,16Z)); catalyst: 1-Acyl-sn-glycerol-3-phosphate acyltransferase
4. PA(14:0/22:5(4Z,7Z,10Z,13Z,16Z)) + Water => DG(14:0/22:5(4Z,7Z,10Z,13Z,16Z)/0:0) + Phosphate; catalyst: Phosphatidate phosphatase
5. DG(14:0/22:5(4Z,7Z,10Z,13Z,16Z)/0:0) + Oleoyl-CoA => TG(14:0/22:5(4Z,7Z,10Z,13Z,16Z)/18:1(9Z)) + Coenzyme A; catalyst: Diacylglycerol O-acyltransferase

Proteins:
Glycerol-3-phosphate dehydrogenase [NAD(+)], cytoplasmic (Gpd1, Q5I0F4)

Metabolites:
Coenzyme A; DG(14:0/22:5(4Z,7Z,10Z,13Z,16Z)/0:0); Dihydroxyacetone phosphate; Glycerol 3-phosphate; Hydrogen Ion; LysoPA(14:0/0:0); NAD; NADH; Oleoyl-CoA; Osbondoyl-CoA; PA(14:0/22:5(4Z,7Z,10Z,13Z,16Z)); Phosphate; Tetradecanoyl-CoA ; TG(14:0/22:5(4Z,7Z,10Z,13Z,16Z)/18:1(9Z)); Water

Summary:
A triglyceride (TG, triacylglycerol, TAG, or triacylglyceride) is an ester derived from glycerol and three fatty acids. Triglycerides are the main constituents of body fat in humans and other animals, as well as vegetable fat. They are also present in the blood to enable the bidirectional transference of adipose fat and blood glucose from the liver, and are a major component of human skin oils. (Wikipedia) De novo biosynthesis of triglycerides is also known as the phosphatidic acid pathway, and it is mainly associated with the liver and adipose tissue. All membrane-localized enzymes are coloured dark green in the image. First, dihydroxyacetone phosphate (or glycerone phosphate) from glycolysis is used by the cytosolic enzyme glycerol-3-phosphate dehydrogenase [NAD(+)] to synthesize sn-glycerol 3-phosphate. Second, the mitochondrial outer membrane enzyme glycerol-3-phosphate acyltransferase esterifies an acyl-group to the sn-1 position of sn-glycerol 3-phosphate to form 1-acyl-sn-glycerol 3-phosphate (lysophosphatidic acid or LPA). The next three steps are localized to the endoplasmic reticulum membrane. The enzyme 1-acyl-sn-glycerol-3-phosphate acyltransferase converts LPA into phosphatidic acid (1,2-diacyl-sn-glycerol 3-phosphate) by esterifying an acyl-group to the sn-2 position of the glycerol backbone. Next, magnesium-dependent phosphatidate phosphatase catalyzes the conversion of phosphatidic acid into diacylglycerol. Last, the enzyme diacylglycerol O-acyltransferase synthesizes triacylglycerol from diacylglycerol and a fatty acyl-CoA.